Model Exported from COBRA Toolbox (emilpaulitz/PCM): photorespiration
Organism: an organism or community that the file does not name
7 reactions and 15 genes.

reaction | equation | compartment | EC | gene rule | PMID
R00342: (S)-malate:NAD+ oxidoreductase | NAD+ + Malate ⇌ NADH + Oxaloacetate + H+, proton | chloroplast | 1.1.1.37 | LOC104419791 or lcl_NC_052613.1_prot_XP_010029870.2_563 or lcl_NC_052613.1_prot_XP_010029878.2_564 | -
R03815: dihydrolipoylprotein:NAD+ oxidoreductase | NAD+ + (R)-N6-dihydrolipoyl-L-lysyl-(protein) ⇌ NADH + H+, proton + (R)-N6-lipoyl-L-lysyl-[protein] | chloroplast | 1.8.1.4 | lcl_NC_052616.1_prot_XP_010042063.2_3636 and lcl_NC_052614.1_prot_XP_010024830.2_2588 and lcl_NC_052615.1_prot_XP_010053589.1_2115 and (lcl_NC_052614.1_prot_XP_010047334.2_529 or lcl_NC_052614.1_prot_XP_010049196.2_3433) | -
R00945: 5,10-Methylenetetrahydrofolate:glycine hydroxymethyltransferase | H2O, water + Glycine + 5,10-Methylenetetrahydrofolate ⇌ Serine + 5,6,7,8-Tetrahydrofolate | chloroplast | 2.1.2.1 | LOC104430164 | -
t_Gl: glycerate transporter | Glycerate [chloroplast] ⇌ D-glycerate [cytosol] + photorespiration exchange constraint [chloroplast] | several | - | - | -
t_GA: glycolate transporter | Glycolate [chloroplast] ⇌ Glycolate [cytosol] + photorespiration exchange constraint [chloroplast] | several | - | - | -
RBO_h: RuBisCO | O2, oxygen + Ribulose 1,5-bisphosphate + 3 rubisco carboxylation/oxygenation constraint → 2 H+, proton + 3-Phosphoglycerate + 2-Phosphoglycolate | chloroplast | 4.1.1.39 | ((lcl_NC_052616.1_prot_XP_039169416.1_1772 or lcl_NC_052618.1_prot_XP_039172239.1_607 or rbcL_GeneID:9829664_ribulose) and lcl_NC_052613.1_prot_XP_010044264.2_3635) or ((lcl_NC_052616.1_prot_XP_039169416.1_1772 or lcl_NC_052618.1_prot_XP_039172239.1_607 or rbcL_GeneID:9829664_ribulose) and lcl_NC_052613.1_prot_XP_010044264.2_3635) or ((lcl_NC_052616.1_prot_XP_039169416.1_1772 or lcl_NC_052618.1_prot_XP_039172239.1_607 or rbcL_GeneID:9829664_ribulose) and lcl_NC_052613.1_prot_XP_010044264.2_3635) or ((lcl_NC_052616.1_prot_XP_039169416.1_1772 or lcl_NC_052618.1_prot_XP_039172239.1_607 or rbcL_GeneID:9829664_ribulose) and lcl_NC_052613.1_prot_XP_010044264.2_3635) | -
R01334: 2-phosphoglycolate phosphohydrolase | H2O, water + 2-Phosphoglycolate → Orthophosphate + Glycolate | chloroplast | 3.1.3.18 | LOC104426948 or lcl_NC_052613.1_prot_XP_010038421.2_1812 | -